One subsystem of SRR9220570.asm1 (Gibbons-Lab/2021_microbiome_course_data), a genome-scale metabolic model of an organism or community that the file does not name: 7 reactions and 6 genes.
The model file names no subsystems; reactions are grouped by the subsystem or pathway that their identifiers have in BiGG, VMH, KEGG or MetaCyc, so a group may be only a fragment of its pathway.

- Starch => Dextrin in the extracellular space. Alpha amylase (EC 3.2.1.1), encoded by k141_5_38.
- L-Arabinose + H+ + NADPH <=> L Arabinitol + NADP+ in the cytosol. Arabinose reductase (EC 1.1.1.2, 1.1.1.21), encoded by k141_25_5.
- ATP + D Gluconate <=> 6-Phospho-D-gluconate + ADP + H+ in the cytosol. Gluconokinase (EC 2.7.1.12), no gene assigned.
- Alpha L Arabinan + 3 H2O => 3 L-Arabinose in the extracellular space. Alpha N arabinofuranosidase, encoded by k141_29_3 or k141_9_239.
- 2-Methylcitrate <=> Methylisocitrate in the cytosol. Methyl cis aconitase, no gene assigned.
- Dextrin + 2 H2O => 2 D-Glucose in the cytosol. Maltodextrin glucosidase  dextrin, encoded by k141_17_5.
- H+ + L-tartrate => CO2 + (R)-Glycerate in the cytosol. Tartrate decarboxylase (EC 4.1.1.73), encoded by k141_5_48.

Genes: k141_5_38, k141_25_5, k141_29_3, k141_9_239, k141_17_5, k141_5_48

Subsystem: Carbohydrates and related molecules